Squalene and cholesterol synthesis in Escherichia coli KTE150
Subsystem of AGORA2 Escherichia coli KTE150, a genome-scale metabolic model of Escherichia coli KTE150, version 2.01. It holds 4 reactions and 8 genes.

- (R)-5-Diphosphomevalonate + ATP -> ADP + Carbon dioxide + Isopentenyl diphosphate + hydrogenphosphate in the cytosol. Diphosphomevalonate Decarboxylase, Cytosol, encoded by WP_000137657.1. MetaNetX MNXR68753.
- Isopentenyl diphosphate <-> Dimethylallyl diphosphate in the cytosol. Isopentenyl-Diphosphate D-Isomerase (EC 5.3.3.2), encoded by WP_001192798.1 or WK9_RS08345. Rhea 23287; KEGG R01123; MetaNetX MNXR100796.
- Farnesyl diphosphate <-> alpha-Farnesene + Diphosphate in the cytosol. (2E,6E)-farnesyl-diphosphate diphosphate-lyase(alpha-farnesene-forming), encoded by WP_001311967.1 or WK9_RS10955.
- ATP + (R)-mevalonate -> (R)-5-phosphonatomevalonate(3-) + ADP + proton in the cytosol. Mevalonate Kinase (ATP) Cytosol, encoded by WK9_RS08965 or WP_001219313.1 or WP_000559082.1. MetaNetX MNXR3507.